One subsystem of 1816695.3 (emmamglass/ProbioticsAndWomensHealth), a genome-scale metabolic model of Bacillus tuaregi: 3 reactions and 4 genes.
The model file names no subsystems; reactions are grouped by the subsystem or pathway that their identifiers have in BiGG, VMH, KEGG or MetaCyc, so a group may be only a fragment of its pathway.
Gene identifiers with a prefix, such as baci:B1NLA3E_21760, appear to be sequence matches in KEGG and can belong to other species.

- Phosphate + Acetyl-CoA <-> CoA + Acetylphosphate in the cytosol. Acetyl-Coa:Phosphate Acetyltransferase (EC 2.3.1.8), encoded by baci:B1NLA3E_21760.
- ATP + Acetate <-> ADP + Acetylphosphate in the cytosol. Acetate Kinase (Ec:2.7.2.1) (EC 2.7.2.15), encoded by achr:C2U31_11105 or bon:A361_22325.
- Taurine + O2 + 2-Oxoglutarate -> Aminoacetaldehyde + CO2 + Succinate + Sulfite in the cytosol. Taurine, 2-oxoglutarate:O2 oxidoreductase (sulfite-forming) (EC 1.14.11.17), encoded by acc:BDGL_001190.

Subsystem: Taurine and hypotaurine metabolism